One subsystem of SRR9206107.asm1 (Gibbons-Lab/2021_microbiome_course_data), a genome-scale metabolic model of an organism or community that the file does not name: 3 reactions and 2 genes.
The model file names no subsystems; reactions are grouped by the subsystem or pathway that their identifiers have in BiGG, VMH, KEGG or MetaCyc, so a group may be only a fragment of its pathway.

1. Branched-chain-amino-acid transaminase
   (S)-3-Methyl-2-oxopentanoate + L-Glutamate <-> 2-Oxoglutarate + L-Isoleucine  (cytosol)
   Genes: k141_95_51

2. OIVD2E
   (S)-3-Methyl-2-oxopentanoate + CoA + 4 H+ + NAD+ -> CO2 + 2-methylbutanoyl-CoA + NADH  (cytosol)

3. VOR2bE
   3-Methyl-2-oxobutanoate + CoA + Oxidized ferredoxin -> CO2 + Reduced ferredoxin + H+ + Isobutyryl-CoA  (cytosol)
   Genes: k141_86_346

Genes: k141_95_51, k141_86_346

Subsystem: Stickland Reaction